De Novo Triacylglycerol Biosynthesis TG(14:1(9Z)/18:1(11Z)/18:2(9Z,12Z)) (SMP0088482, PW089501)

Organism: Rattus norvegicus
Category: Metabolic

Description
A triglyceride (TG, triacylglycerol, TAG, or triacylglyceride) is an ester derived from glycerol and three fatty acids. Triglycerides are the main constituents of body fat in humans and other animals, as well as vegetable fat. They are also present in the blood to enable the bidirectional transference of adipose fat and blood glucose from the liver, and are a major component of human skin oils (Wikipedia). De novo biosynthesis of triglycerides is also known as the phosphatidic acid pathway, and it is mainly associated with the liver and adipose tissue. All membrane-localized enzymes are coloured dark green in the image. First, dihydroxyacetone phosphate (or glycerone phosphate) from glycolysis is used by the cytosolic enzyme glycerol-3-phosphate dehydrogenase [NAD(+)] to synthesize sn-glycerol 3-phosphate. Second, the mitochondrial outer membrane enzyme glycerol-3-phosphate acyltransferase esterifies an acyl-group to the sn-1 position of sn-glycerol 3-phosphate to form 1-acyl-sn-glycerol 3-phosphate (lysophosphatidic acid or LPA). The next three steps are localized to the endoplasmic reticulum membrane. The enzyme 1-acyl-sn-glycerol-3-phosphate acyltransferase converts LPA into phosphatidic acid (1,2-diacyl-sn-glycerol 3-phosphate) by esterifying an acyl-group to the sn-2 position of the glycerol backbone. Next, magnesium-dependent phosphatidate phosphatase catalyzes the conversion of phosphatidic acid into diacylglycerol. Last, the enzyme diacylglycerol O-acyltransferase synthesizes triacylglycerol from diacylglycerol and a fatty acyl-CoA.

Proteins
Glycerol-3-phosphate dehydrogenase [NAD(+)] (Gpd1l, D3ZAP9); Glycerol-3-phosphate acyltransferase 2, mitochondrial (Gpat2, D3ZI76); 1-acylglycerol-3-phosphate O-acyltransferase 1; Lipin 2; Diacylglycerol O-acyltransferase 1 (Dgat1, Q9ERM3)

Metabolites
Coenzyme A; DG(14:1(9Z)/18:1(11Z)/0:0); Dihydroxyacetone phosphate; Glycerol 3-phosphate; Hydrogen Ion; LPA(14:1(9Z)/0:0); Linoleoyl-CoA; Myristoleoyl-CoA; NAD; NADH; PA(14:1(9Z)/18:1(11Z)); Phosphate; TG(14:1(9Z)/18:1(11Z)/18:2(9Z,12Z)); Water; cis-Vaccenoyl-CoA

Reactions
1. NADH + Dihydroxyacetone phosphate + Hydrogen Ion => NAD + Glycerol 3-phosphate; enzyme: Glycerol-3-phosphate dehydrogenase [NAD(+)], cytoplasmic (Gpd1l)
2. Myristoleoyl-CoA + Glycerol 3-phosphate => Coenzyme A + LPA(14:1(9Z)/0:0); enzyme: Glycerol-3-phosphate acyltransferase 2, mitochondrial (Gpat2)
3. Transport: LPA(14:1(9Z)/0:0) [Mitochondrial Outer Membrane] => LPA(14:1(9Z)/0:0) [Endoplasmic Reticulum Membrane]
4. LPA(14:1(9Z)/0:0) + cis-Vaccenoyl-CoA => Coenzyme A + PA(14:1(9Z)/18:1(11Z)); enzyme: 1-acylglycerol-3-phosphate O-acyltransferase 1
5. Water + PA(14:1(9Z)/18:1(11Z)) => DG(14:1(9Z)/18:1(11Z)/0:0) + Phosphate; enzyme: Lipin 2
6. Linoleoyl-CoA + DG(14:1(9Z)/18:1(11Z)/0:0) => Coenzyme A + TG(14:1(9Z)/18:1(11Z)/18:2(9Z,12Z)); enzyme: Diacylglycerol O-acyltransferase (Dgat1)

Linked pathways
Glycolysis via Dihydroxyacetone phosphate